One subsystem of 199.901 (emmamglass/PATHGENN), a genome-scale metabolic model of Campylobacter concisus: 9 reactions and 8 genes.
The model file names no subsystems; reactions are grouped by the subsystem or pathway that their identifiers have in BiGG, VMH, KEGG or MetaCyc, so a group may be only a fragment of its pathway.
Gene identifiers with a prefix, such as bpsl:WS57_11065, appear to be sequence matches in KEGG and can belong to other species.

- Hippurate + H2O <-> Glycine + Benzoate in the cytosol. N-Benzoylglycine amidohydrolase (EC 3.5.1.32), encoded by bpsl:WS57_11065.
- 2-Hydroxy-6-ketononatrienedioate + H2O -> Oxopent-4-enoate + H+ + Fumarate in the cytosol. 2-hydroxy-6-ketononotrienedioate hydrolase (EC 3.7.1.-, 3.7.1.14), encoded by crx:CRECT_1183.
- 2-Hydroxy-6-oxonona-2,4-diene-1,9-dioate + H2O -> Succinate + H+ + Oxopent-4-enoate in the cytosol. 2-Hydroxy-6-Oxonona-2,4-Diene-1,9-Dioate Succinylhydrolase (EC 3.7.1.-, 3.7.1.14), encoded by crx:CRECT_1183.
- 2-Phenylacetamide + H2O + H+ <-> NH3 + PACT in the cytosol. 2-phenylacetamide amidohydrolase (EC 3.5.1.4), encoded by lagg:B0E33_10030.
- ATP + CoA + PACT -> PPi + AMP + 2 H+ + Phenylacetyl-CoA in the cytosol. Phenylacetate-Coa Ligase (EC 6.2.1.30), encoded by dba:Dbac_1405.
- Phenylacetyl-CoA + H2O + 2 Chinone <-> Phenylglyoxylyl-CoA + 2 Quinol in the cytosol. phenylacetyl-CoA:quinone oxidoreductase (EC 1.17.5.1), encoded by acom:CEW83_03760.
- H2O + Phenylglyoxylyl-CoA -> Benzoylformate + CoA + H+ in the cytosol. phenylglyoxylyl-CoA hydrolase (EC 3.1.2.25), encoded by acom:CEW83_03760.
- Phenylpyruvate + L-Glutamate <-> L-Phenylalanine + 2-Oxoglutarate in the cytosol. Phenylalanine Transaminase (EC 2.6.1.1, 2.6.1.5, 2.6.1.57), encoded by cco:CCC13826_1590 or cco:CCC13826_1274.
- D-Phenylalanine + 2-Oxoglutarate <-> Phenylpyruvate + D-Glutamate in the cytosol. D-Phenylalanine:2-oxoglutarate aminotransferase (EC 2.6.1.21), encoded by cco:CCC13826_1079.

Genes: cco:CCC13826_1590, cco:CCC13826_1274, bpsl:WS57_11065, acom:CEW83_03760, crx:CRECT_1183, dba:Dbac_1405, lagg:B0E33_10030, cco:CCC13826_1079

Subsystem: Phenylalanine metabolism